Lactobacillus acidophilus ATCC 4356 (Tjmoutinho/Lactobacillus): Lysine biosynthesis
Organism: Lactobacillus acidophilus
7 reactions and 4 genes.
The model file names no subsystems; reactions are grouped by the subsystem or pathway that their identifiers have in BiGG, VMH, KEGG or MetaCyc, so a group may be only a fragment of its pathway.

reaction | equation | compartment | EC | gene rule | PMID
rxn01972_c: N6-Acetyl-LL-2,6-diaminoheptanedioate amidohydrolase | H2O + N-acetyl-LL-2,6-diaminopimelate <=> Acetate + LL-2,6-Diaminopimelate | cytosol | 3.5.1.47 | 1579_._22_._peg_._847 | -
rxn01974_c: LL-2,6-Diaminoheptanedioate 2-epimerase | LL-2,6-Diaminopimelate <=> meso-2,6-Diaminopimelate | cytosol | 5.1.1.7 | 1579_._22_._peg_._843 | -
rxn00313_c: meso-2,6-diaminoheptanedioate carboxy-lyase (L-lysine-forming) | H+ + meso-2,6-Diaminopimelate => CO2 + L-Lysine | cytosol | 4.1.1.20 | 1579_._22_._peg_._845 | -
rxn02011_c: UDP-N-acetylmuramoyl-L-alanyl-D-glutamate:(L)-meso-2,6-diaminoheptanedioate gamma-ligase (ADP-forming) | ATP + meso-2,6-Diaminopimelate + UDP-N-acetylmuramoyl-L-alanyl-D-glutamate => ADP + Phosphate + H+ + UDP-N-acetylmuramoyl-L-alanyl-D-gamma-glutamyl-meso-2-6-diaminopimelate | cytosol | 6.3.2.13 | - | -
rxn03164_c: UDP-N-acetylmuramoyl-L-alanyl-D-glutamyl-meso-2,6-diaminoheptanedioate:D-alanyl-D-alanine ligase(ADP-forming) | ATP + Ala-Ala + UDP-N-acetylmuramoyl-L-alanyl-D-gamma-glutamyl-meso-2-6-diaminopimelate => ADP + Phosphate + H+ + UDP-N-acetylmuramoyl-L-alanyl-D-glutamyl-6-carboxy-L-lysyl-D-alanyl- D-alanine | cytosol | 6.3.2.10, 6.3.2.15 | - | -
rxn03012_c: rxn03012 | L-2-Amino-6-oxopimelate => H2O + H+ + tetrahydrodipicolinate | cytosol | 3.5.99.- | - | -
rxn03030_c: Acetyl-CoA:L-2,3,4,5-tetrahydrodipicolinate N2-acetyltransferase | H2O + Acetyl-CoA + tetrahydrodipicolinate <=> CoA + L-2-Acetamido-6-oxopimelate | cytosol | 2.3.1.89 | 1579_._22_._peg_._846 | -